Aliivibrio_sp_A17_bc61_testmultiplegenomes (TheMEMOLab/SalmonMicrobialGenomeAtlas_SMGA): Glutathione metabolism
Organism: an organism or community that the file does not name
6 reactions and 11 genes.
The model file names no subsystems; reactions are grouped by the subsystem or pathway that their identifiers have in BiGG, VMH, KEGG or MetaCyc, so a group may be only a fragment of its pathway.

1. glutathione NADP plus oxidoreductase (R_rxn00086), EC 1.6.4.2, 1.8.1.7
   NADP+ + 2 Reduced glutathione <=> H+ + NADPH + Oxidized glutathione  (cytosol)
   Genes: Aliivibrio_sp._A17_bc61__testmultiplegenomes.RAST.CDS.2242

2. glutathione hydrogen peroxide oxidoreductase (R_rxn00205), EC 1.11.1.9
   Hydrogen peroxide + 2 Reduced glutathione => 2 H2O + Oxidized glutathione  (cytosol)
   Genes: unknown gene

3. glutathione gamma glutamylaminopeptidase (R_rxn00350), EC 2.3.2.2, 3.4.19.13
   H2O + Reduced glutathione <=> L-Glutamate + Cys Gly  (cytosol)
   Genes: Aliivibrio_sp._A17_bc61__testmultiplegenomes.RAST.CDS.4117

4. L cysteinylglycine dipeptidase (R_rxn00650), EC 3.4.11.1, 3.4.11.2, 3.4.11.23
   H2O + Cys Gly <=> Glycine + L-Cysteine  (cytosol)
   Genes: Aliivibrio_sp._A17_bc61__testmultiplegenomes.RAST.CDS.1740 or Aliivibrio_sp._A17_bc61__testmultiplegenomes.RAST.CDS.975 or Aliivibrio_sp._A17_bc61__testmultiplegenomes.RAST.CDS.20 or Aliivibrio_sp._A17_bc61__testmultiplegenomes.RAST.CDS.249

5. L glutamate L cysteine gamma ligase ADP forming (R_rxn00646), EC 6.3.2.2
   ATP + L-Glutamate + L-Cysteine => H+ + ADP + Phosphate + Gamma-L-Glutamyl-L-cysteine  (cytosol)
   Genes: Aliivibrio_sp._A17_bc61__testmultiplegenomes.RAST.CDS.171 or Aliivibrio_sp._A17_bc61__testmultiplegenomes.RAST.CDS.1797 or Aliivibrio_sp._A17_bc61__testmultiplegenomes.RAST.CDS.1796

6. gamma L glutamyl L cysteine glycine ligase ADP forming (R_rxn00351), EC 6.3.2.3
   ATP + Glycine + Gamma-L-Glutamyl-L-cysteine => H+ + ADP + Phosphate + Reduced glutathione  (cytosol)
   Genes: Aliivibrio_sp._A17_bc61__testmultiplegenomes.RAST.CDS.42 or Aliivibrio_sp._A17_bc61__testmultiplegenomes.RAST.CDS.1793